Cholesterol metabolism in Clostridiaceae nov ERR2230154
Subsystem of AGORA2 Clostridiaceae nov ERR2230154, a genome-scale metabolic model of Clostridiaceae nov ERR2230154, version 2.01. It holds 4 reactions and 5 genes.

1. Dimethylallyltranstransferase, EC 2.5.1.1
   Dimethylallyl diphosphate + Isopentenyl diphosphate -> Geranyl diphosphate + Diphosphate  (cytosol)
   Genes: unknown genes and ERR2230154.contigs.RAST.CDS.2808
   Rhea 22411; KEGG R01658; MetaNetX MNXR97512

2. Geranyltranstransferase, EC 2.5.1.10
   Geranyl diphosphate + Isopentenyl diphosphate -> Farnesyl diphosphate + Diphosphate  (cytosol)
   Genes: unknown genes and ERR2230154.contigs.RAST.CDS.2808
   Rhea 19364; KEGG R02003; MetaNetX MNXR99634

3. Farnesyltranstransferase, EC 2.5.1.29
   Farnesyl diphosphate + Isopentenyl diphosphate -> 2-trans,6-trans,10-trans-geranylgeranyl diphosphate(3-) + Diphosphate  (cytosol)
   Genes: ERR2230154.contigs.RAST.CDS.632 or ERR2230154.contigs.RAST.CDS.633
   MetaNetX MNXR55435

4. Farnesyltranstransferase (Trans, Trans, Cis-Geranylgeranyl Diphosphate-Generating), EC 2.5.1.-
   Farnesyl diphosphate + Isopentenyl diphosphate -> Diphosphate + trans,trans,cis-Geranylgeranyl diphosphate  (cytosol)
   Genes: ERR2230154.contigs.RAST.CDS.3567 or ERR2230154.contigs.RAST.CDS.2090
   MetaNetX MNXR99666